De Novo Triacylglycerol Biosynthesis TG(18:3(9Z,12Z,15Z)/18:3(9Z,12Z,15Z)/22:4(7Z,10Z,13Z,16Z)) (SMP0067086, PW068096)

Organism: Mus musculus
Category: Metabolite Pathway / Metabolic

Description:
A triglyceride (TG, triacylglycerol, TAG, or triacylglyceride) is an ester derived from glycerol and three fatty acids. Triglycerides are the main constituents of body fat in humans and other animals, as well as vegetable fat. They are also present in the blood to enable the bidirectional transference of adipose fat and blood glucose from the liver, and are a major component of human skin oils (Wikipedia). De novo biosynthesis of triglycerides is also known as the phosphatidic acid pathway, and it is mainly associated with the liver and adipose tissue. All membrane-localized enzymes are coloured dark green in the image. First, dihydroxyacetone phosphate (or glycerone phosphate) from glycolysis is used by the cytosolic enzyme glycerol-3-phosphate dehydrogenase [NAD(+)] to synthesize sn-glycerol 3-phosphate. Second, the mitochondrial outer membrane enzyme glycerol-3-phosphate acyltransferase esterifies an acyl-group to the sn-1 position of sn-glycerol 3-phosphate to form 1-acyl-sn-glycerol 3-phosphate (lysophosphatidic acid or LPA). The next three steps are localized to the endoplasmic reticulum membrane. The enzyme 1-acyl-sn-glycerol-3-phosphate acyltransferase converts LPA into phosphatidic acid (1,2-diacyl-sn-glycerol 3-phosphate) by esterifying an acyl-group to the sn-2 position of the glycerol backbone. Next, magnesium-dependent phosphatidate phosphatase catalyzes the conversion of phosphatidic acid into diacylglycerol. Last, the enzyme diacylglycerol O-acyltransferase synthesizes triacylglycerol from diacylglycerol and a fatty acyl-CoA.

Proteins:
Diacylglycerol O-acyltransferase 1 (Dgat1, Q9Z2A7); Glycerol-3-phosphate acyltransferase 1, mitochondrial (Gpam, Q61586); Phosphatidate phosphatase LPIN1 (Lpin1, Q91ZP3); 1-acyl-sn-glycerol-3-phosphate acyltransferase beta (Agpat2, Q8K3K7); Glycerol-3-phosphate dehydrogenase [NAD(+)], cytoplasmic (Gpd1, P13707)

Metabolites:
Adrenoyl-CoA; Coenzyme A; DG(18:3(9Z,12Z,15Z)/18:3(9Z,12Z,15Z)/0:0); Dihydroxyacetone phosphate; Glycerol 3-phosphate; Hydrogen Ion; LPA(18:3(9Z,12Z,15Z)/0:0); NAD; NADH; PA(18:3(9Z,12Z,15Z)/18:3(9Z,12Z,15Z)); Phosphate; TG(18:3(9Z,12Z,15Z)/18:3(9Z,12Z,15Z)/22:4(7Z,10Z,13Z,16Z)); Water; alpha-Linolenoyl-CoA

Reactions and transport:
1. NADH + Dihydroxyacetone phosphate + Hydrogen Ion => NAD + Glycerol 3-phosphate; catalysed by Glycerol-3-phosphate dehydrogenase [NAD(+)], cytoplasmic (Gpd1)
2. alpha-Linolenoyl-CoA + Glycerol 3-phosphate => Coenzyme A + LPA(18:3(9Z,12Z,15Z)/0:0); catalysed by Glycerol-3-phosphate acyltransferase 1, mitochondrial (Gpam)
3. Transport: LPA(18:3(9Z,12Z,15Z)/0:0) [Mitochondrial Outer Membrane] => LPA(18:3(9Z,12Z,15Z)/0:0) [Endoplasmic Reticulum Membrane]
4. alpha-Linolenoyl-CoA + LPA(18:3(9Z,12Z,15Z)/0:0) => Coenzyme A + PA(18:3(9Z,12Z,15Z)/18:3(9Z,12Z,15Z)); catalysed by 1-acyl-sn-glycerol-3-phosphate acyltransferase beta (Agpat2)
5. Water + PA(18:3(9Z,12Z,15Z)/18:3(9Z,12Z,15Z)) => DG(18:3(9Z,12Z,15Z)/18:3(9Z,12Z,15Z)/0:0) + Phosphate; catalysed by Phosphatidate phosphatase LPIN1 (Lpin1)
6. DG(18:3(9Z,12Z,15Z)/18:3(9Z,12Z,15Z)/0:0) + Adrenoyl-CoA => Coenzyme A + TG(18:3(9Z,12Z,15Z)/18:3(9Z,12Z,15Z)/22:4(7Z,10Z,13Z,16Z)); catalysed by Diacylglycerol O-acyltransferase 1 (Dgat1)

Linked pathways:
Glycolysis via Dihydroxyacetone phosphate

References:
PMID 8944226, PMID 3027100, PMID 3755721, PMID 3015943, PMID 11792863, PMID 11138012, PMID 16141072